B_fragilis_NCTC9343 (cumbof/muODE): lipid IVA biosynthesis (H. pylori)
Organism: an organism or community that the file does not name
6 reactions and 6 genes.

reaction | equation | compartment | EC | gene rule | PMID
rxn06729_c0: (R)-3-Hydroxytetradecanoly-[acyl-carrier-protein]:UDP-N-acetyl-glucosamine 3-O-(3-hydroxytetradecanoyl)transferase | UDP-N-acetylglucosamine + HMA => UDP-3-O-(beta-hydroxymyristoyl)-N-acetylglucosamine + ACP | cytosol | 2.3.1.129 | NC_003228_3_788 | -
rxn03146_c0: UDP-3-O-[(3R)-3-hydroxymyristoyl]-N-acetylglucosamine amidohydrolase | H2O + UDP-3-O-(beta-hydroxymyristoyl)-N-acetylglucosamine <=> Acetate + UDP-3-O-(beta-hydroxymyristoyl)-D-glucosamine | cytosol | 3.5.1.108 | NC_003228_3_789 | -
rxn06723_c0: (3R)-3-hydroxymyristoyl-[acyl-carrier protein]:UDP-3-O-[(3R)-3-hydroxymyristoyl]-alpha-D-glucosamine N-acetyltransferase | UDP-3-O-(beta-hydroxymyristoyl)-D-glucosamine + HMA => H+ + UDP-2,3-bis(3-hydroxytetradecanoyl)glucosamine + ACP | cytosol | 2.3.1.191 | NC_003228_3_790 | -
rxn03130_c0: UDP-2,3-bis[(3R)-3-hydroxymyristoyl]-alpha-D-glucosamine 2,3-bis[(3R)-3-hydroxymyristoyl]-beta-D-glucosaminyl 1-phosphate phosphohydrolase | H2O + UDP-2,3-bis(3-hydroxytetradecanoyl)glucosamine => 2 H+ + UMP + Lipid X | cytosol | 3.6.1.54 | NC_003228_3_406 | -
rxn03159_c0: UDP-2,3-bis(3-hydroxytetradecanoyl)glucosamine:2,3-bis-(3-hydroxytetradecanoyl)-alpha-D-glucosaminyl-1-phosphate 2,3-bis(3-hydroxytetradecanoyl)-glucosaminyltransferase | UDP-2,3-bis(3-hydroxytetradecanoyl)glucosamine + Lipid X <=> UDP + Lipid A disaccharide | cytosol | 2.4.1.182 | NC_003228_3_665 | -
rxn03181_c0: ATP:2,3,2',3'-tetrakis(3-hydroxytetradecanoyl)-D-glucosaminyl-beta-D-1,6-glucosaminyl-alpha-phosphate 4-O'-phosphotransferase | ATP + Lipid A disaccharide => H+ + ADP + Lipid IV(A) | cytosol | 2.7.1.130 | NC_003228_3_3209 | -